# Sulfur cycle - Mannheimia bovis
KEGG pathway mbos01320
Organism: Mannheimia bovis (Prokaryotes > Bacteria > other Gammaproteobacteria > Mannheimia)
Derived from the reference map by orthology, which does not show that the pathway is active here.
Class: Pathway map

Reactions:
Sulfite => Hydrogen sulfide. Hydrogen sulfide + 3 NADP+ + 3 H2O <=> Sulfite + 3 NADPH + 3 H+ (R00858, EC 1.8.1.2). Catalysed by sulfite reductase (NADPH) flavoprotein alpha-component: ICJ55_01695.
Hydrogen sulfide => L-Cysteine. O-Acetyl-L-serine + Hydrogen sulfide <=> L-Cysteine + Acetate (R00897, EC 2.5.1.47). Catalysed by cysteine synthase: cysK (ICJ55_05435).
Links Tetrathionate and Thiosulfate. Tetrathionate + 2 e- <=> 2 Thiosulfate (R10150). Catalysed by tetrathionate reductase subunit A: ttrA (ICJ55_06940); tetrathionate reductase subunit B: ttrB (ICJ55_06950); tetrathionate reductase subunit C: nrfD (ICJ55_06945).

Modules complete in this genome:
Cysteine biosynthesis, serine => cysteine (M00021)
